Glycine, serine, alanine, and threonine metabolism in Pseudomonas fluorescens SS101
Subsystem of AGORA2 Pseudomonas fluorescens SS101, a genome-scale metabolic model of Pseudomonas fluorescens SS101, version 2.01. It holds 22 reactions and 37 genes.
Reactions are grouped by the subsystem they have in other AGORA2 strains.

1. aspartate kinase, irreversible (ASPKi)
   L-aspartate + ATP → 4-Phospho-L-aspartate + ADP  (cytoplasm)
   Genes: 1038924.3.3979.peg

2. aspartate-semialdehyde dehydrogenase (ASAD), EC 1.2.1.11
   L-Aspartate 4-semialdehyde + Nicotinamide adenine dinucleotide phosphate + hydrogenphosphate ⇌ 4-Phospho-L-aspartate + proton + Nicotinamide adenine dinucleotide phosphate - reduced  (cytoplasm)
   Genes: 1038924.3.3407_2.peg or 1038924.3.3408_2.peg or 1038924.3.3935_2.peg

3. Choline sulfate sulfohydrolase (CHOLSH), EC 3.1.6.6
   Choline sulfate + Water → Choline + proton + sulfate  (cytoplasm)
   Genes: PFLSS101_RS26210

4. choline dehydrogenase (CHOLD), EC 1.1.1.-, 1.1.1.1
   Choline + Nicotinamide adenine dinucleotide → betaine aldehyde + proton + Nicotinamide adenine dinucleotide - reduced  (cytoplasm)
   Genes: PFLSS101_RS02230

5. betaine-aldehyde dehydrogenase (BETALDHx), EC 1.2.1.8
   betaine aldehyde + Water + Nicotinamide adenine dinucleotide → glycine betaine + 2 proton + Nicotinamide adenine dinucleotide - reduced  (cytoplasm)
   Genes: PFLSS101_RS02235

6. betaine-aldehyde dehydrogenase (BETALDHy), EC 1.2.1.8
   betaine aldehyde + Water + Nicotinamide adenine dinucleotide phosphate → glycine betaine + 2 proton + Nicotinamide adenine dinucleotide phosphate - reduced  (cytoplasm)
   Genes: PFLSS101_RS02235

7. glycerate dehydrogenase (GLYD), EC 1.1.1.29
   proton + 3-hydroxypyruvate + Nicotinamide adenine dinucleotide - reduced ⇌ D-glycerate + Nicotinamide adenine dinucleotide  (cytoplasm)
   Genes: PFLSS101_RS21525

8. Glycerate dehydrogenase (NADP) (GLYDy), EC 1.1.1.79, 1.1.1.81
   proton + 3-hydroxypyruvate + Nicotinamide adenine dinucleotide phosphate - reduced ⇌ D-glycerate + Nicotinamide adenine dinucleotide phosphate  (cytoplasm)
   Genes: PFLSS101_RS21525

9. homoserine dehydrogenase (NADH) (HSDx), EC 1.1.1.3
   L-homoserine + Nicotinamide adenine dinucleotide ⇌ L-Aspartate 4-semialdehyde + proton + Nicotinamide adenine dinucleotide - reduced  (cytoplasm)
   Genes: 1038924.3.4235.peg

10. homoserine dehydrogenase (NADPH) (HSDy), EC 1.1.1.3
   L-homoserine + Nicotinamide adenine dinucleotide phosphate ⇌ L-Aspartate 4-semialdehyde + proton + Nicotinamide adenine dinucleotide phosphate - reduced  (cytoplasm)
   Genes: 1038924.3.4235.peg

11. homoserine kinase (HSK), EC 2.7.1.39
   ATP + L-homoserine → ADP + proton + O-phosphonato-L-homoserine(2-)  (cytoplasm)
   Genes: 1038924.3.3843_6.peg or 1038924.3.76_6.peg

12. Threonine Synthase (THRS), EC 4.2.3.1
   Water + O-phosphonato-L-homoserine(2-) → hydrogenphosphate + L-threonine  (cytoplasm)
   Genes: 1038924.3.2138.peg or 1038924.3.4234.peg

13. Threonine Aldolase (THRAr), EC 4.1.2.5
   L-threonine ⇌ Acetaldehyde + Glycine  (cytoplasm)
   Genes: 1038924.3.3981.peg or 1038924.3.4823.peg

14. glycine-cleavage complex (GCCa), EC 1.4.4.2
   Glycine + proton + Lipoylprotein → S-Aminomethyldihydrolipoylprotein + Carbon dioxide  (cytoplasm)
   Genes: PFLSS101_RS05945

15. glycine cleavage complex (GCCb), EC 2.1.2.10
   S-Aminomethyldihydrolipoylprotein + 5,6,7,8-Tetrahydrofolate → Dihydrolipolprotein + 5,10-Methylenetetrahydrofolate + Ammonium  (cytoplasm)
   Genes: (PFLSS101_RS01345 or PFLSS101_RS05950) and (PFLSS101_RS01340 or PFLSS101_RS05935)

16. glycine-cleavage complex (GCCc), EC 1.8.1.4
   Dihydrolipolprotein + Nicotinamide adenine dinucleotide → proton + Lipoylprotein + Nicotinamide adenine dinucleotide - reduced  (cytoplasm)
   Genes: ((PFLSS101_RS01345 or PFLSS101_RS05950) and PFLSS101_RS05945) or ((PFLSS101_RS05950 or PFLSS101_RS01345) and unknown genes

17. Glycine Hydroxymethyltransferase, Reversible (GHMT2r), EC 2.1.2.1
   L-serine + 5,6,7,8-Tetrahydrofolate ⇌ Glycine + Water + 5,10-Methylenetetrahydrofolate  (cytoplasm)
   Genes: 1038924.3.4508.peg or 1038924.3.4821.peg

18. L-Threonine Deaminase (THRD_L), EC 4.3.1.19
   L-threonine → 2-Oxobutanoate + Ammonium  (cytoplasm)
   Genes: 1038924.3.4987_3.peg

19. 3-Phospho-D-glycerateNAD+ 2-oxidoreductase (PGCDr), EC 1.1.1.95
   3-Phospho-D-glycerate + Nicotinamide adenine dinucleotide ⇌ 3-phosphonatooxypyruvate(3-) + proton + Nicotinamide adenine dinucleotide - reduced  (cytoplasm)
   Genes: 1038924.3.1502.peg or 1038924.3.2269.peg or 1038924.3.2760.peg or 1038924.3.4995.peg or 1038924.3.921.peg

20. Phosphoserine Transaminase (PSERT), EC 2.6.1.52
   3-phosphonatooxypyruvate(3-) + L-glutamate → 2-Oxoglutarate + O-Phospho-L-serine  (cytoplasm)
   Genes: 1038924.3.1611_2.peg

21. Phosphoserine Phosphatase (L-Serine) (PSP_L), EC 3.1.3.3
   Water + O-Phospho-L-serine → hydrogenphosphate + L-serine  (cytoplasm)
   Genes: 1038924.3.1842_4.peg or 1038924.3.4003_4.peg or 1038924.3.4966_4.peg or 1038924.3.4985_4.peg or 1038924.3.511_4.peg

22. sarcosine oxidase (SARCOX), EC 1.5.3.1
   Water + O2 + Sarcosine → formaldehyde + Glycine + Hydrogen peroxide  (cytoplasm)
   Genes: (PFLSS101_RS02390 or PFLSS101_RS16170) and PFLSS101_RS02400